One subsystem of blankName (saracardoso/Metabolic_Models), a genome-scale metabolic model of Homo sapiens: 21 reactions and 24 genes.

- AMP + phytanoyl-CoA + PPi <-> ATP + CoA + phytanic acid in the cytosol. MAR03480 (EC 6.2.1.24), encoded by SLC27A2. PMID 11356164, 11356164.
- AMP + phytanoyl-CoA + PPi <-> ATP + CoA + phytanic acid in the peroxisome. MAR03482 (EC 6.2.1.24), encoded by SLC27A2. PMID 11356164, 11356164, 10198260.
- AKG + O2 + phytanoyl-CoA -> 2-hydroxyphytanoyl-CoA + CO2 + succinate in the peroxisome. MAR03484 (EC 1.14.11.18), encoded by PHYH. PMID 8954107, 8954107, 16186124, 11555634.
- 2-hydroxyphytanoyl-CoA -> 2(S)-pristanal + formyl-CoA in the peroxisome. MAR03486 (EC 4.1.-.-), encoded by HACL1 or KRTAP11-1. PMID 10468558, 10468558, 9166898.
- 2(S)-pristanal + H2O + NAD+ -> (2R,6S,10S)-pristanate + 2 H+ + NADH in the peroxisome. MAR03488 (EC 1.14.11.18), encoded by PHYH. PMID 9662422, 9662422, 11356164, 11356164.
- (2R,6S,10S)-pristanate + ATP + CoA <-> (2S)-pristanoyl-CoA + AMP + PPi in the peroxisome. MAR03489 (EC 6.2.1.3), encoded by ACSL4 or ACSBG1 or ACOT2 or ACSL3 or ACSBG2 or SLC27A2 or ACSL1 or ACSL6 or ACOT4 or ACSL5 or MEIKIN. PMID 11356164, 11356164.
- (2S)-pristanoyl-CoA + O2 -> H2O2 + trans-2,3-dehydropristanoyl-CoA in the peroxisome. MAR03498 (EC 1.3.3.6), encoded by ACOX3 or ACOX1. PMID 11356164, 9271077, 11356164, 8387517, 8943006, 15599942.
- H2O + trans-2,3-dehydropristanoyl-CoA -> 3-hydroxypristanoyl-CoA in the peroxisome. MAR03501 (EC 4.2.1.17), encoded by HADHA and EHHADH and ECI1 and ECI2. PMID 11060359, 16385454, 8902629, 9089413.
- 3-hydroxypristanoyl-CoA + NAD+ -> 3-ketopristanoyl-CoA + H+ + NADH in the peroxisome. MAR03503 (EC 1.1.1.35, 1.1.1.211), encoded by ACAA1 and EHHADH and HSD17B4. PMID 11060359, 16385454, 8902629, 9089413.
- 3-ketopristanoyl-CoA + CoA -> 4,8,12-trimethyltridecanoyl-CoA + propanoyl-CoA in the peroxisome. MAR03505 (EC 2.3.1.154), encoded by ACAA1 and MYO5B. PMID 10706581, 16685654.
- 4,8,12-trimethyltridecanoyl-CoA + O2 -> (4R,8R,12R)-trimethyl-(2E)-tridecenoyl-CoA + H2O2 in the peroxisome. MAR03506 (EC 1.3.3.6), encoded by ACOX3 or ACOX1. PMID 11356164, 9271077, 11356164, 9271077, 9469587.
- (4R,8R,12R)-trimethyl-(2E)-tridecenoyl-CoA + H2O -> 3(R)-hydroxy-(4R,8R,12R)-trimethyl-tridecanoyl-CoA in the peroxisome. MAR03508 (EC 4.2.1.17), encoded by HADHA and EHHADH and ECI1 and ECI2. PMID 11060359, 11060359.
- 3(R)-hydroxy-(4R,8R,12R)-trimethyl-tridecanoyl-CoA + NAD+ -> 3-oxo-(4R,8R,12R)-trimethyl-tridecanoyl-CoA + H+ + NADH in the peroxisome. MAR03509 (EC 1.1.1.35, 1.1.1.211), encoded by ACAA1 and EHHADH and HSD17B4. PMID 11060359, 11060359.
- 3-oxo-(4R,8R,12R)-trimethyl-tridecanoyl-CoA + CoA -> (2R,6R,10R)-trimethyl-hendecanoyl-CoA + acetyl-CoA in the peroxisome. MAR03510 (EC 2.3.1.16), encoded by ACAA1 and MYO5B. PMID 11060359, 11060359.
- (2R,6R,10R)-trimethyl-hendecanoyl-CoA -> (2S,6R,10R)-trimethyl-hendecanoyl-CoA in the peroxisome. MAR03511 (EC 5.1.99.4), encoded by AMACR. PMID 11060359, 11060359.
- (2S,6R,10R)-trimethyl-hendecanoyl-CoA + O2 -> (2S,6R,10R)-trimethyl-(2E)-hendecenoyl-CoA + H2O2 in the peroxisome. MAR03512 (EC 1.3.3.6), encoded by ACOX3 or ACOX1. PMID 11356164, 9271077, 11356164, 9271077.
- (2S,6R,10R)-trimethyl-(2E)-hendecenoyl-CoA + H2O -> 3(R)-hydroxy-(2S,6R,10)-trimethyl-hendecanoyl-CoA in the peroxisome. MAR03513 (EC 4.2.1.17), encoded by HADHA and EHHADH and ECI1 and ECI2. PMID 11060359, 11060359.
- 3(R)-hydroxy-(2S,6R,10)-trimethyl-hendecanoyl-CoA + NAD+ -> 3-oxo-(2S,6R,10R)-trimethyl-hendecanoyl-CoA + H+ + NADH in the peroxisome. MAR03514 (EC 1.1.1.35, 1.1.1.211), encoded by ACAA1 and EHHADH and HSD17B4. PMID 11060359, 11060359.
- 3-oxo-(2S,6R,10R)-trimethyl-hendecanoyl-CoA + CoA -> 4(R),8-dimethyl-nonanoyl-CoA + propanoyl-CoA in the peroxisome. MAR03515 (EC 2.3.1.154), encoded by ACAA1 and MYO5B. PMID 11060359, 11060359.
- (2R)-pristanoyl-CoA -> (2S)-pristanoyl-CoA in the peroxisome. MAR03491 (EC 5.1.99.4), encoded by AMACR. PMID 11060344, 11060359, 7649182. Closed in the default model.
- (2R)-pristanoyl-CoA + AMP + PPi -> ATP + CoA + pristanic acid in the peroxisome. MAR03493 (EC 6.2.1.-), encoded by SLC27A2. PMID 11356164, 11356164, 10198260. Closed in the default model.

Genes: SLC27A2, PHYH, HACL1, KRTAP11-1, ACSL4, ACSBG1, ACOT2, ACSL3, ACSBG2, ACSL1, ACSL6, ACOT4, ACSL5, MEIKIN, AMACR, ACOX3, ACOX1, HADHA, EHHADH, ECI1, ECI2, ACAA1, HSD17B4, MYO5B

Subsystem: Beta oxidation of phytanic acid (peroxisomal)